Path2Models BMID000000140972: Pantothenate and CoA biosynthesis
Organism: Cupriavidus necator (strain ATCC 43291 / DSM 13513 / N-1)
23 reactions and 60 genes.
The model assigns no subsystems; reactions are grouped by the KEGG pathway of their KEGG reaction, so a group may be only a fragment of its pathway. Arrows are two-way because the pipeline did not curate directions.

reaction | equation | compartment | EC | gene rule | PMID
pyruvate:pyruvate acetaldehydetransferase (decarboxylating) | H(+) + 2 pyruvate <=> CO(2) + 2-acetyllactate | intracellular | 2.2.1.6, 4.1.3.18 | CNE_RS04750 or ilvN or CNE_RS10395 or CNE_RS20710 or CNE_RS30390 or CNE_RS30505 or CNE_RS30850 or CNE_RS34840 or MetaCyc_GH0Z_7319_MONOMER or MetaCyc_GH0Z_7445_MONOMER or MetaCyc_GH0Z_6212_MONOMER or MetaCyc_GH0Z_6234_MONOMER or MetaCyc_GH0Z_6308_MONOMER or MetaCyc_GH0Z_978_MONOMER or MetaCyc_GH0Z_979_MONOMER or MetaCyc_GH0Z_2136_MONOMER or MetaCyc_GH0Z_7764_MONOMER or MetaCyc_GH0Z_4229_MONOMER or MetaCyc_GH0Z_4372_MONOMER | -
2,3-Dihydroxy-3-methylbutanoate:NADP+ oxidoreductase (isomerizing) | H(+) + 2-acetyllactate + NADPH <=> NADP(+) + 2,3-dihydroxy-3-methylbutanoate | intracellular | 1.1.1.86 | ilvC or MetaCyc_GH0Z_980_MONOMER | -
2,3-Dihydroxy-3-methylbutanoate hydro-lyase | 2,3-dihydroxy-3-methylbutanoate <=> H2O + 3-methyl-2-oxobutanoate | intracellular | 4.2.1.9 | ilvD or ilvD or CNE_RS34695 or CNE_RS34945 or MetaCyc_GH0Z_7145_MONOMER or MetaCyc_GH0Z_7197_MONOMER or MetaCyc_GH0Z_2936_MONOMER or MetaCyc_GH0Z_3906_MONOMER or MetaCyc_GH0Z_4007_MONOMER | -
L-Valine:2-oxoglutarate aminotransferase | 3-methyl-2-oxobutanoate + L-glutamate <=> L-valine zwitterion + 2-oxoglutarate | intracellular | 2.6.1.42, 2.6.1.6 | CNE_RS02895 or CNE_RS20055 or CNE_RS10575 or CNE_RS20065 or MetaCyc_GH0Z_587_MONOMER or MetaCyc_GH0Z_4097_MONOMER | -
5,10-Methylenetetrahydrofolate:3-methyl-2-oxobutanoate hydroxymethyltransferase | (6R)-5,10-methylenetetrahydrofolate + H2O + 3-methyl-2-oxobutanoate <=> (6S)-5,6,7,8-tetrahydrofolate + 2-dehydropantoate | intracellular | 2.1.2.11 | panB or MetaCyc_GH0Z_3040_MONOMER | -
(R)-Pantoate:NADP+ 2-oxidoreductase | H(+) + NADPH + 2-dehydropantoate <=> NADP(+) + (R)-pantoate | intracellular | 1.1.1.169 | CNE_RS26330 or CNE_RS26440 or MetaCyc_GH0Z_5381_MONOMER or MetaCyc_GH0Z_5403_MONOMER | -
5,6-Dihydrouracil:NADP+ oxidoreductase | H(+) + uracil + NADPH <=> NADP(+) + 5,6-dihydrouracil | intracellular | 1.3.1.1, 1.3.1.2 | - | -
5,6-Dihydrouracil amidohydrolase | H2O + 5,6-dihydrouracil <=> H(+) + N-carbamoyl-beta-alaninate | intracellular | 3.5.2.2 | hydA or hydA or MetaCyc_GH0Z_7005_MONOMER or MetaCyc_GH0Z_65_MONOMER or MetaCyc_GH0Z_3031_MONOMER | -
N-Carbamoyl-beta-alanine amidohydrolase | 2 H(+) + H2O + N-carbamoyl-beta-alaninate <=> CO(2) + beta-alanine zwitterion + NH4(+) | intracellular | 3.5.1.6 | - | -
(R)-Pantoate:beta-alanine ligase (AMP-forming) | H(+) + diphosphate(3-) + AMP + (R)-pantothenate <=> beta-alanine zwitterion + ATP + (R)-pantoate | intracellular | 6.3.2.1 | panC or MetaCyc_GH0Z_2909_MONOMER | -
L-aspartate 1-carboxy-lyase (beta-alanine-forming) | H(+) + L-aspartate(1-) <=> CO(2) + beta-alanine zwitterion | intracellular | 4.1.1.11, 4.1.1.15 | panP or panD or MetaCyc_GH0Z_3086_MONOMER | -
Pantothenate amidohydrolase | H2O + (R)-pantothenate <=> beta-alanine zwitterion + (R)-pantoate | intracellular | 3.5.1.22 | panC | -
N-[(R)-4'-Phosphopantothenoyl]-L-cysteine carboxy-lyase | H(+) + N-[(R)-4-phosphonatopantothenoyl]-L-cysteinate <=> CO(2) + D-pantetheine 4'-phosphate | intracellular | 4.1.1.36 | coaBC or MetaCyc_GH0Z_3004_MONOMER | -
ATP:pantothenate 4'-phosphotransferase | H(+) + D-pantetheine 4'-phosphate + ADP <=> pantetheine + ATP | intracellular | 2.7.1.33, 2.7.1.34 | CNE_RS00630 | -
ATP:pantetheine-4'-phosphate adenylyltransferase | H(+) + ATP + D-pantetheine 4'-phosphate <=> diphosphate(3-) + 3'-dephospho-CoA(2-) | intracellular | 2.7.7.3 | coaD or MetaCyc_GH0Z_384_MONOMER | -
ATP:dephospho-CoA 3'-phosphotransferase | H(+) + CoA + ADP <=> ATP + 3'-dephospho-CoA(2-) | intracellular | 2.7.1.24 | coaE or MetaCyc_GH0Z_3195_MONOMER | -
Dephospho-CoA nucleotidohydrolase | H2O + 3'-dephospho-CoA(2-) <=> 2 H(+) + AMP + D-pantetheine 4'-phosphate | intracellular | 3.6.1.9 | coaD | -
[Acyl-carrier-protein] 4'-pantetheine-phosphohydrolase | H2O + holo-[acyl-carrier protein] <=> apo-[acyl-carrier protein] + D-pantetheine 4'-phosphate | intracellular | 3.1.4.14 | - | -
CoA:apo-[acyl-carrier-protein] pantetheinephosphotransferase | CoA + apo-[acyl-carrier protein] <=> adenosine 3',5'-bisphosphate + holo-[acyl-carrier protein] | intracellular | 2.7.8.-, 2.7.8.7 | acpS or MetaCyc_GH0Z_2435_MONOMER | -
(R)-4'-Phosphopantothenate:L-cysteine ligase | H(+) + diphosphate(3-) + AMP + N-[(R)-4-phosphonatopantothenoyl]-L-cysteinate <=> ATP + (R)-4'-phosphopantothenate + L-cysteine zwitterion | intracellular | 6.3.2.5 | coaBC | -
(R)-4'-Phosphopantothenate:L-cysteine ligase | (R)-4'-phosphopantothenate + L-cysteine zwitterion + CTP(3-) <=> H(+) + diphosphate(3-) + CMP + N-[(R)-4-phosphonatopantothenoyl]-L-cysteinate | intracellular | 6.3.2.5 | coaBC or MetaCyc_GH0Z_3004_MONOMER | -
ATP:pantothenate 4'-phosphotransferase | H(+) + N-[(R)-4-phosphonatopantothenoyl]-L-cysteinate + ADP <=> ATP + N-[(R)-pantothenoyl]-L-cysteinate | intracellular | 2.7.1.33 | CNE_RS00630 | -
ATP:pantothenate 4'-phosphotransferase | H(+) + (R)-4'-phosphopantothenate + ADP <=> ATP + (R)-pantothenate | intracellular | 2.7.1.33 | CNE_RS00630 or MetaCyc_GH0Z_127_MONOMER | -

Genes: hydA, MetaCyc_GH0Z_7005_MONOMER, MetaCyc_GH0Z_65_MONOMER, MetaCyc_GH0Z_3031_MONOMER, CNE_RS02895, CNE_RS20055, CNE_RS10575, CNE_RS20065, MetaCyc_GH0Z_587_MONOMER, MetaCyc_GH0Z_4097_MONOMER, ilvD, CNE_RS34695, CNE_RS34945, MetaCyc_GH0Z_7145_MONOMER, MetaCyc_GH0Z_7197_MONOMER, MetaCyc_GH0Z_2936_MONOMER, MetaCyc_GH0Z_3906_MONOMER, MetaCyc_GH0Z_4007_MONOMER, CNE_RS04750, ilvN, CNE_RS10395, CNE_RS20710, CNE_RS30390, CNE_RS30505, CNE_RS30850, CNE_RS34840, MetaCyc_GH0Z_7319_MONOMER, MetaCyc_GH0Z_7445_MONOMER, MetaCyc_GH0Z_6212_MONOMER, MetaCyc_GH0Z_6234_MONOMER, MetaCyc_GH0Z_6308_MONOMER, MetaCyc_GH0Z_978_MONOMER, MetaCyc_GH0Z_979_MONOMER, MetaCyc_GH0Z_2136_MONOMER, MetaCyc_GH0Z_7764_MONOMER, MetaCyc_GH0Z_4229_MONOMER, MetaCyc_GH0Z_4372_MONOMER, panC, MetaCyc_GH0Z_2909_MONOMER, panP, panD, MetaCyc_GH0Z_3086_MONOMER, coaE, MetaCyc_GH0Z_3195_MONOMER, acpS, MetaCyc_GH0Z_2435_MONOMER, CNE_RS00630, coaBC, MetaCyc_GH0Z_3004_MONOMER, MetaCyc_GH0Z_127_MONOMER, CNE_RS26330, CNE_RS26440, MetaCyc_GH0Z_5381_MONOMER, MetaCyc_GH0Z_5403_MONOMER, panB, MetaCyc_GH0Z_3040_MONOMER, ilvC, MetaCyc_GH0Z_980_MONOMER, coaD, MetaCyc_GH0Z_384_MONOMER